Path2Models BMID000000141839: Dioxin degradation
Organism: Escherichia coli O6:K15:H31 (strain 536 / UPEC)
1 reaction and 3 genes.
The model assigns no subsystems; reactions are grouped by the KEGG pathway of their KEGG reaction, so a group may be only a fragment of its pathway. Arrows are two-way because the pipeline did not curate directions.

- H(+) + NADH(2-) + acetyl-CoA(4-) <-> CoA + acetaldehyde + NAD(+) in the intracellular. acetaldehyde:NAD+ oxidoreductase (CoA-acetylating) (EC 1.2.1.10), encoded by ECP_1287 or ECP_2467 or MetaCyc_GIY5_1296_MONOMER. KEGG R00228.

Genes: ECP_1287, ECP_2467, MetaCyc_GIY5_1296_MONOMER